AGORA2 Campylobacter jejuni subsp jejuni 55037: Nucleotide interconversion
Organism: Campylobacter jejuni subsp jejuni 55037
54 reactions and 31 genes.

- AMP + ATP ⇌ 2 ADP in the cytosol. Adenylate Kinase (EC 2.7.4.3), encoded by 889218.3.56_17.peg.
- AMP + triphosphate(5-) ⇌ ADP + Diphosphate in the cytosol. adenylate kinase (Inorganic triphosphate) (EC 2.7.4.3), encoded by CJE12_RS08025 or WP_002855137.1.
- AMP + GTP ⇌ ADP + GDP in the cytosol. Adentylate Kinase (GTP) (EC 2.7.4.10, 2.7.4.4), encoded by 889218.3.56_17.peg.
- Adenosine + ATP → ADP + AMP + proton in the cytosol. Adenosine Kinase (EC 2.7.1.20, 2.7.1.74), encoded by CJE12_RS04040 or WP_002867071.1.
- L-aspartate + GTP + IMP → N6-(1,2-Dicarboxyethyl)-AMP + GDP + 2 proton + hydrogenphosphate in the cytosol. Adenylosuccinate Synthase (EC 6.3.4.4), encoded by 889218.3.998.peg.
- Water + adenosine 3,5-bismonophosphate(4-) → AMP + hydrogenphosphate in the cytosol. 3, 5-Bisphosphate Nucleotidase (EC 3.1.3.7, 3.1.3.97), encoded by CJE12_RS05825.
- 3,5-Cyclic nucleotide + Water ⇌ Nucleoside 5-phosphate in the cytosol. 3,5-Cyclic-nucleotide 5-nucleotidohydrolase, encoded by CJE12_RS05875.
- ATP + CMP ⇌ ADP + CDP in the cytosol. Cytidylate Kinase (CMP) (EC 2.7.4.14, 2.7.4.25), no gene assigned.
- AMP + CTP ⇌ ADP + CDP in the cytosol. adenylate kinase (CTP), encoded by 889218.3.56_17.peg.
- ATP + CDP ⇌ ADP + CTP in the cytosol. Nucleoside-Diphosphate Kinase (ATP:CDP) (EC 2.7.4.6), encoded by CJE12_RS07115 or WP_002854376.1.
- CTP + Water + proton → Ammonium + UTP in the cytosol. dCTP deaminase (EC 3.5.4.13), encoded by WP_002854086.1 or CJE12_RS07890.
- ATP + Ammonium + UTP → ADP + CTP + 2 proton + hydrogenphosphate in the cytosol. CTP Synthase (NH3) (EC 6.3.4.2), encoded by CJE12_RS01250 or (WP_002866519.1 or CJE12_RS02360).
- ATP + UDP ⇌ ADP + UTP in the cytosol. Nucleoside-Diphosphate Kinase (ATP:UDP) (EC 2.7.4.6), encoded by 889218.3.242_16.peg.
- AMP + UTP ⇌ ADP + UDP in the cytosol. Uridine triphosphate:AMP phosphotransferase (EC 2.7.4.10), encoded by 889218.3.56_17.peg.
- CDP + Reduced thioredoxin → dCDP + Water + Oxidized thioredoxin in the cytosol. Ribonucleoside-Diphosphate Reductase (CDP) (EC 1.17.4.1), encoded by CJE12_RS07505 or CJE12_RS01265.
- AMP + dCTP ⇌ ADP + dCDP in the cytosol. adenylate kinase (dCTP), encoded by 889218.3.56_17.peg.
- ATP + dCDP ⇌ ADP + dCTP in the cytosol. Nucleoside-Diphosphate Kinase (ATP:dCDP) (EC 2.7.4.6), encoded by CJE12_RS07115 or WP_002854376.1.
- dCTP + Water + proton → dUTP + Ammonium in the cytosol. dCTP deaminase (EC 3.5.4.13), encoded by CJE12_RS07890 or WP_002854086.1.
- AMP + dUTP ⇌ ADP + dUDP in the cytosol. adenylate kinase (dUTP), encoded by 889218.3.56_17.peg.
- ATP + dUDP ⇌ ADP + dUTP in the cytosol. Nucleoside-Diphosphate Kinase (ATP:dUDP) (EC 2.7.4.6), encoded by CJE12_RS07115 or WP_002854376.1.
- ATP + dUMP ⇌ ADP + dUDP in the cytosol. ATP:dUMP Phosphotransferase (EC 3.2.1.18), encoded by WP_002866189.1 or CJE12_RS05030.
- ATP + dGMP ⇌ ADP + dGDP in the cytosol. Deoxyguanylate Kinase (dGMP:ATP) (EC 2.7.4.12, 2.7.4.13, 2.7.4.8), encoded by (WP_002866189.1 or CJE12_RS05030) or (CJE12_RS05030 or WP_002866189.1).
- AMP + dGTP ⇌ ADP + dGDP in the cytosol. adenylate kinase (dGTP), encoded by 889218.3.56_17.peg.
- ATP + dGDP ⇌ ADP + dGTP in the cytosol. Nucleoside-Diphosphate Kinase (ATP:dGDP) (EC 2.7.4.6), encoded by CJE12_RS07115 or WP_002854376.1.
- ATP + Deoxyuridine → ADP + dUMP + proton in the cytosol. Deoxyuridine Kinase (ATP:Deoxyuridine) (EC 2.7.1.145, 2.7.1.21), encoded by WP_002876965.1.
- dUMP + 5,10-Methylenetetrahydrofolate → 7,8-Dihydrofolate + dTMP in the cytosol. Thymidylate Synthase (EC 2.1.1.45), no gene assigned.
- ATP + dTMP → ADP + dTDP in the cytosol. DTMP Kinase (EC 2.7.4.12, 2.7.4.13, 2.7.4.9), encoded by CJE12_RS04415 or WP_002866899.1.
- AMP + dTTP ⇌ ADP + dTDP in the cytosol. adenylate kinase (dTTP), encoded by 889218.3.56_17.peg.
- ATP + dTDP ⇌ ADP + dTTP in the cytosol. Nucleoside-Diphosphate Kinase (ATP:dTDP) (EC 2.7.4.6), encoded by CJE12_RS07115 or WP_002854376.1.
- Guanosine + Water → Guanine + D-ribose in the cytosol. Guanosine ribohydrolase (EC 3.2.2.1), encoded by CJE12_RS07075.
- Water + IMP + Nicotinamide adenine dinucleotide → proton + Nicotinamide adenine dinucleotide - reduced + Xanthosine 5-phosphate in the cytosol. IMP Dehydrogenase (EC 1.1.1.205), encoded by 889218.3.124_19.peg.
- ATP + L-glutamine + Water + Xanthosine 5-phosphate → AMP + L-glutamate + GMP + 2 proton + Diphosphate in the cytosol. GMP Synthase (EC 6.3.5.2), encoded by 889218.3.1222_17.peg.
- ATP + GMP ⇌ ADP + GDP in the cytosol. Guanylate Kinase (GMP:ATP) (EC 2.7.4.8), encoded by (WP_002866189.1 or CJE12_RS05030) or (WP_002866189.1 or CJE12_RS05030).
- dATP + GMP ⇌ dADP + GDP in the cytosol. guanylate kinase (GMPdATP) (EC 2.7.4.8), encoded by WP_002866189.1 or CJE12_RS05030.
- AMP + dATP ⇌ ADP + dADP in the cytosol. adenylate kinase (dATP), encoded by 889218.3.56_17.peg.
- ATP + dADP ⇌ ADP + dATP in the cytosol. Nucleoside-Diphosphate Kinase (ATP:dADP) (EC 2.7.4.6), encoded by CJE12_RS07115 or WP_002854376.1.
- ATP + dAMP(2-) ⇌ ADP + dADP in the cytosol. ATP:AMP Phosphotransferase Ec:2.7.4.11, encoded by WP_002855137.1 or CJE12_RS08025.
- Water + Inosine → Hypoxanthine + D-ribose in the cytosol. Inosine hydrolase (EC 3.2.2.8), encoded by CJE12_RS07075.
- ATP + GDP ⇌ ADP + GTP in the cytosol. Nucleoside-Diphosphate Kinase (ATP:GDP) (EC 2.7.4.6), encoded by CJE12_RS07115 or WP_002854376.1.
- ATP + dIDP ⇌ ADP + dITP(4-) in the cytosol. Nucleoside-Diphosphate Kinase (ATP:DIDP) (EC 2.7.4.6), encoded by WP_002854376.1.
- ATP + IDP(3-) ⇌ ADP + ITP(3-) in the cytosol. Nucleoside-Diphosphate Kinase (ATP:IDP) (EC 2.7.4.6), encoded by CJE12_RS07115 or WP_002854376.1.
- ATP + Nucleoside phosphate ⇌ ADP + Nucleoside diphosphate in the cytosol. ATP:nucleoside-phosphate phosphotransferase, encoded by CJE12_RS05030 or WP_002866189.1.
- 3,5-cyclic AMP(1-) + Water → AMP + proton in the cytosol. 3, 5-Cyclic-Nucleotide Phosphodiesterase (EC 3.1.4.17, 3.1.4.53), encoded by CJE12_RS05875.
- 3,5-cyclic GMP(1-) + Water → GMP + proton in the cytosol. 3, 5-Cyclic-Nucleotide Phosphodiesterase (EC 3.1.4.17, 3.1.4.35), encoded by CJE12_RS05875.
- Water + Guanosine 3,5-bis(diphosphate) → GDP + Diphosphate in the cytosol. guanosine-3,5-bis(diphosphate) 3-diphosphatase (EC 3.1.7.2), encoded by CJE12_RS07785.
- ADP + Reduced thioredoxin → dADP + Water + Oxidized thioredoxin in the cytosol. Ribonucleoside-Diphosphate Reductase (ADP) (EC 1.17.4.1), encoded by CJE12_RS07505 or CJE12_RS01265.
- GDP + Reduced thioredoxin → dGDP + Water + Oxidized thioredoxin in the cytosol. Ribonucleoside-Diphosphate Reductase (GDP) (EC 1.17.4.1), encoded by CJE12_RS07505 or CJE12_RS01265.
- Reduced thioredoxin + UDP → dUDP + Water + Oxidized thioredoxin in the cytosol. Ribonucleoside-Diphosphate Reductase (UDP) (EC 1.17.4.1), encoded by CJE12_RS07505 or CJE12_RS01265.
- ATP + proton + sulfate → 5-adenylyl sulfate(2-) + Diphosphate in the cytosol. Sulfate Adenylyltransferase (EC 2.7.7.4), encoded by 889218.3.1210_11.peg or 889218.3.1211_4.peg.
- 5-adenylyl sulfate(2-) + ATP → ADP + proton + Phosphoadenosine phosphosulfate in the cytosol. Adenylyl-Sulfate Kinase (EC 2.7.1.25), encoded by 889218.3.388.peg.
- ATP + Thymidine → ADP + dTMP + proton in the cytosol. Thymidine Kinase (ATP:Thymidine) (EC 2.7.1.145, 2.7.1.21), encoded by WP_002876965.1.
- ATP + UMP ⇌ ADP + UDP in the cytosol. UMP Kinase (EC 2.7.4.14, 2.7.4.22, 2.7.4.4), encoded by (WP_002855137.1 or CJE12_RS08025) or (WP_002866189.1 or CJE12_RS05030).
- Guanosine + Water + proton ⇌ Ammonium + xanthosine in the cytosol. Guanosine Aminohydrolase (EC 3.5.4.15), encoded by CJE12_RS01800.
- Water + xanthosine → D-ribose + Xanthine in the cytosol. Xanthosine hydrolase (EC 3.2.2.8), encoded by CJE12_RS07075.

Genes: 889218.3.56_17.peg, CJE12_RS08025, WP_002855137.1, CJE12_RS04040, WP_002867071.1, 889218.3.388.peg, 889218.3.998.peg, CJE12_RS05825, CJE12_RS05875, CJE12_RS01250, WP_002866519.1, CJE12_RS02360, CJE12_RS07890, WP_002854086.1, WP_002866189.1, CJE12_RS05030, CJE12_RS04415, WP_002866899.1, WP_002876965.1, 889218.3.1222_17.peg, CJE12_RS07075, 889218.3.124_19.peg, CJE12_RS07115, WP_002854376.1, 889218.3.242_16.peg, CJE12_RS07785, CJE12_RS07505, CJE12_RS01265, 889218.3.1210_11.peg, 889218.3.1211_4.peg, CJE12_RS01800